# Cardiolipin Biosynthesis CL(16:0/14:0/16:0/14:0) (SMP0280033)

Organism: Mus musculus
Category: Metabolite Pathway / Metabolic

## Description
Cardiolipin (CL) is an important component of the inner mitochondrial membrane where it constitutes about 20% of the total lipid composition. It is essential for the optimal function of numerous enzymes that are involved in mitochondrial energy metabolism (Wikipedia). Cardiolipin biosynthesis occurs mainly in the mitochondria, but there also exists an alternative synthesis route for CDP-diacylglycerol that takes place in the endoplasmic reticulum. This second route may supplement this pathway. All membrane-localized enzymes are coloured dark green in the image. First, dihydroxyacetone phosphate (or glycerone phosphate) from glycolysis is used by the cytosolic enzyme glycerol-3-phosphate dehydrogenase [NAD(+)] to synthesize sn-glycerol 3-phosphate. Second, the mitochondrial outer membrane enzyme glycerol-3-phosphate acyltransferase esterifies an acyl-group to the sn-1 position of sn-glycerol 3-phosphate to form 1-acyl-sn-glycerol 3-phosphate (lysophosphatidic acid or LPA). Third, the enzyme 1-acyl-sn-glycerol-3-phosphate acyltransferase converts LPA into phosphatidic acid (PA or 1,2-diacyl-sn-glycerol 3-phosphate) by esterifying an acyl-group to the sn-2 position of the glycerol backbone. PA is then transferred to the inner mitochondrial membrane to continue cardiolipin synthesis. Fourth, magnesium-dependent phosphatidate cytidylyltransferase catalyzes the conversion of PA into CDP-diacylglycerol. Fifth, CDP-diacylglycerol--glycerol-3-phosphate 3-phosphatidyltransferase synthesizes phosphatidylglycerophosphate (PGP). Sixth, phosphatidylglycerophosphatase and protein-tyrosine phosphatase dephosphorylates PGP to form phosphatidylglycerol (PG). Last, cardiolipin synthase catalyzes the synthesis of cardiolipin by transferring a phosphatidyl group from a second CDP-diacylglycerol to PG. It requires a divalent metal cation cofactor.

## References
PMID 3027100, PMID 3755721, PMID 3015943, PMID 1721057, PMID 16682971, PMID 16141072